Fructose and mannose metabolism - Aquimarina sp. AD1
KEGG pathway aqa00051
Organism: Aquimarina sp. AD1 (Prokaryotes > Bacteria > Bacteroidota > Aquimarina)
Projected from a reference pathway through KEGG orthologs, so not all of it need apply to this organism.
Class: Metabolism > Carbohydrate metabolism

GDP-Man biosynthesis, Fru-6P => GDP-Man (module M01000, complete in this genome)
1) D-Fructose 6-phosphate <=> D-Mannose 6-phosphate. D-Mannose 6-phosphate <=> D-Fructose 6-phosphate (R00772, EC 5.3.1.8). Catalysed by mannose-6-phosphate isomerase: D1815_16835, D1815_22710.
2) D-Mannose 6-phosphate <=> D-Mannose 1-phosphate (R01818, EC 5.4.2.8). Catalysed by phosphomannomutase: glmM (D1815_08330).
3) D-Mannose 1-phosphate => GDP-mannose. GTP + D-Mannose 1-phosphate <=> Diphosphate + GDP-mannose (R00885, EC 2.7.7.13). Catalysed by mannose-1-phosphate guanylyltransferase: D1815_12305.

GDP-6-deoxy-Tal biosynthesis, GDP-Man => GDP-6-deoxy-Tal (module M01019, complete in this genome)
1) GDP-mannose => GDP-4-dehydro-6-deoxy-D-mannose. GDP-mannose <=> GDP-4-dehydro-6-deoxy-D-mannose + H2O (R00888, EC 4.2.1.47). Catalysed by GDPmannose 4,6-dehydratase: gmd (D1815_16955).
2) GDP-4-dehydro-6-deoxy-D-mannose => GDP-6-deoxy-D-talose. GDP-6-deoxy-D-talose + NAD+ <=> GDP-4-dehydro-6-deoxy-D-mannose + NADH + H+ (R03396, EC 1.1.1.135). Catalysed by GDP-6-deoxy-D-talose 4-dehydrogenase: D1815_16960. Alternatively: GDP-6-deoxy-D-talose + NADP+ <=> GDP-4-dehydro-6-deoxy-D-mannose + NADPH + H+ (R03398, EC 1.1.1.135). Catalysed by GDP-6-deoxy-D-talose 4-dehydrogenase: D1815_16960.

Further reactions
D-Fructose => D-Fructose 6-phosphate. ATP + D-Fructose <=> ADP + D-Fructose 6-phosphate (R00760, EC 2.7.1.4). Catalysed by fructokinase: D1815_01125.
D-Fructose 6-phosphate => D-Fructose 1,6-bisphosphate. ATP + D-Fructose 6-phosphate <=> ADP + D-Fructose 1,6-bisphosphate (R00756, EC 2.7.1.11). Catalysed by 6-phosphofructokinase 1: pfkA (D1815_07305), pfkA (D1815_09245).
D-Fructose 1,6-bisphosphate => D-Fructose 6-phosphate. D-Fructose 1,6-bisphosphate + H2O <=> D-Fructose 6-phosphate + Orthophosphate (R00762, EC 3.1.3.11). Catalysed by fructose-1,6-bisphosphatase I: D1815_18350.
D-Fructose 1,6-bisphosphate <=> D-Glyceraldehyde 3-phosphate. D-Fructose 1,6-bisphosphate <=> Glycerone phosphate + D-Glyceraldehyde 3-phosphate (R01068, EC 4.1.2.13). Catalysed by fructose-bisphosphate aldolase, class II: D1815_21710.
D-Glyceraldehyde 3-phosphate <=> Glycerone phosphate (R01015, EC 5.3.1.1). Catalysed by triosephosphate isomerase (TIM): D1815_11465.
D-Fructose 1-phosphate <=> Glycerone phosphate + D-Glyceraldehyde (R02568, EC 4.1.2.13). Catalysed by fructose-bisphosphate aldolase, class II: D1815_21710.
(Alginate)n <=> Oligouronide with 4-deoxy-alpha-L-erythro-hex-4-enopyranuronosyl group (R03706, EC 4.2.2.3). Catalysed by poly(beta-D-mannuronate) lyase: D1815_01050, D1815_12175.
1,4-beta-D-Mannan => D-Mannose. 1,4-beta-D-Mannan + (n-1) H2O <=> n D-Mannose (R01332, EC 3.2.1.78). Catalysed by mannan endo-1,4-beta-mannosidase: D1815_00485; mannan endo-1,4-beta-mannosidase: D1815_10480.
alpha-D-Glucose <=> D-Fructose (R00878, EC 5.3.1.5). Catalysed by xylose isomerase: xylA (D1815_16155).
D-Allose 6-phosphate <=> D-Allulose 6-phosphate (R09030, EC 5.3.1.6). Catalysed by ribose 5-phosphate isomerase B: rpiB (D1815_16630).

Modules complete in this genome
GDP-Man biosynthesis, Fru-6P => GDP-Man (M01000)
GDP-6-deoxy-Tal biosynthesis, GDP-Man => GDP-6-deoxy-Tal (M01019)
